One subsystem of KBase model GCF_000270245.1, a genome-scale metabolic model of Microlunatus phosphovorus NM-1: 10 reactions and 19 genes.
The model file names no subsystems; reactions are grouped by the subsystem or pathway that their identifiers have in BiGG, VMH, KEGG or MetaCyc, so a group may be only a fragment of its pathway.

1. (S)-lactaldehyde:NAD+ oxidoreductase, EC 1.2.1.-, 1.2.1.21, 1.2.1.22
   H2O + NAD + L-Lactaldehyde <-> NADH + 2 H+ + L-Lactate  (cytosol)
   Genes: MLP_RS11715 or MLP_RS04690

2. (S)-Lactate:ferricytochrome-c 2-oxidoreductase, EC 1.1.2.3
   2 Cytochrome c3+ + L-Lactate <-> Pyruvate + 2 H+ + 2 Cytochrome c2+  (cytosol)
   Genes: MLP_RS06065

3. ATP:pyruvate,water phosphotransferase, EC 2.7.9.2
   H2O + ATP + Pyruvate -> Phosphate + AMP + Phosphoenolpyruvate + 3 H+  (cytosol)
   Genes: MLP_RS02175 and MLP_RS05490 and MLP_RS25665 and MLP_RS02180 and MLP_RS20620 and MLP_RS02345

4. ATP:pyruvate,phosphate phosphotransferase, EC 2.7.9.1
   ATP + Phosphate + Pyruvate <-> PPi + AMP + Phosphoenolpyruvate + 2 H+  (cytosol)
   Genes: MLP_RS05045

5. Acetyl-CoA:formate C-acetyltransferase, EC 2.3.1.54
   Acetyl-CoA + Formate <-> CoA + Pyruvate  (cytosol)
   Genes: MLP_RS16125 or MLP_RS16130

6. Acetyl phosphate phosphohydrolase, EC 3.6.1.7
   H2O + Acetylphosphate -> Phosphate + Acetate + H+  (cytosol)
   Genes: MLP_RS22110

7. (R)-S-Lactoylglutathione hydrolase, EC 3.1.2.6
   H2O + (R)-S-Lactoylglutathione -> GSH + H+ + D-Lactate  (cytosol)
   Genes: MLP_RS13695

8. (R)-S-Lactoylglutathione methylglyoxal-lyase (isomerizing), EC 4.4.1.5
   (R)-S-Lactoylglutathione <-> GSH + 2-Oxopropanal  (cytosol)
   Genes: MLP_RS09390 and MLP_RS10160

9. acetyl-CoA:glyoxylate C-acetyltransferase (thioester-hydrolysing, carboxymethyl-forming), EC 2.3.3.9, 4.1.3.2
   H2O + Acetyl-CoA + Glyoxalate -> CoA + H+ + L-Malate  (cytosol)
   Genes: MLP_RS22120

10. (S)-Malate:NADP+ oxidoreductase(oxaloacetate-decarboxylating), EC 1.1.1.40
   NADP + L-Malate -> NADPH + CO2 + Pyruvate  (cytosol)
   Genes: MLP_RS15720 and MLP_RS15775

Subsystem: Pyruvate metabolism